One subsystem of AGORA2 Bacteroides vulgatus ERR2221276, a genome-scale metabolic model of Bacteroides vulgatus ERR2221276, version 2.01: 16 reactions and 14 genes.

reaction | equation | compartment | EC | gene rule | PMID
aconitase (half-reaction A, Citrate hydro-lyase) | Citrate <=> cis-Aconitate + H2O | cytosol | 4.2.1.3 | ERR2221276.contigs.RAST.CDS.1106 and unknown gene | -
aconitase (half-reaction B, Isocitrate hydro-lyase) | cis-Aconitate + H2O <=> Isocitrate | cytosol | 4.2.1.3 | unknown gene and ERR2221276.contigs.RAST.CDS.1106 | -
isocitrate dehydrogenase NAD | Isocitrate + NAD+ <=> 2-Oxoglutarate + CO2 + NADH | cytosol | 1.1.1.41 | - | -
isocitrate dehydrogenase (NADP) | Isocitrate + NADP+ <=> 2-Oxoglutarate + CO2 + NADPH | cytosol | 1.1.1.42 | - | -
2-oxoglutarate synthase (rev) | CO2 + Reduced ferredoxin + Succinyl-CoA <=> 2-Oxoglutarate + CoA + Oxidized ferredoxin + H+ | cytosol | 1.2.7.3 | (ERR2221276.contigs.RAST.CDS.2671 or ERR2221276.contigs.RAST.CDS.4336) or ERR2221276.contigs.RAST.CDS.4333 or (ERR2221276.contigs.RAST.CDS.4334 or ERR2221276.contigs.RAST.CDS.2670) or ERR2221276.contigs.RAST.CDS.4337 | -
Oxaloacetate synthase, reversible | Citrate + CoA + H+ <=> Acetyl-CoA + H2O + Oxaloacetate | cytosol | 2.3.3.1, 2.3.3.3, 4.1.3.7 | ERR2221276.contigs.RAST.CDS.1104 | -
Malate Dehydrogenase | L-malate + NAD+ <=> H+ + NADH + Oxaloacetate | cytosol | 1.1.1.299, 1.1.1.37 | ERR2221276.contigs.RAST.CDS.729 or ERR2221276.contigs.RAST.CDS.3083 | -
phosphoenolpyruvate carboxykinase | ATP + Oxaloacetate <=> ADP + CO2 + Phosphoenolpyruvate | cytosol | 4.1.1.49 | ERR2221276.contigs.RAST.CDS.2668 | -
succinate dehyrdogenase | FADH2 + Ubiquinone-8 <=> FAD + Ubiquinol-8 | cytosol | 1.3.99.1 | ERR2221276.contigs.RAST.CDS.3233 and ERR2221276.contigs.RAST.CDS.3232 | -
fumarate reductase | Fumarate + Menaquinol 8 => Menaquinone 8 + Succinate | cytosol | 1.3.99.1 | ERR2221276.contigs.RAST.CDS.3233 or (ERR2221276.contigs.RAST.CDS.3233 and ERR2221276.contigs.RAST.CDS.3232) | -
succinate dehydrogenase | FAD + Succinate <=> FADH2 + Fumarate | cytosol | 1.3.5.2 | ERR2221276.contigs.RAST.CDS.3232 and ERR2221276.contigs.RAST.CDS.3233 and unknown gene | -
fumarate reductase | 2-Demethylmenaquinol 8 + Fumarate => 2-Demethylmenaquinone 8 + Succinate | cytosol | 1.3.99.1 | ERR2221276.contigs.RAST.CDS.3233 or (ERR2221276.contigs.RAST.CDS.3233 and ERR2221276.contigs.RAST.CDS.3232) | -
succinate dehydrogenase (irreversible) | Ubiquinone-8 + Succinate => Fumarate + Ubiquinol-8 | cytosol | 1.3.5.2 | ERR2221276.contigs.RAST.CDS.3233 or (ERR2221276.contigs.RAST.CDS.3233 and ERR2221276.contigs.RAST.CDS.3232) | -
fumarate reductase | Fumarate + Ubiquinol-8 => Ubiquinone-8 + Succinate | cytosol | 1.3.99.1 | - | -
succinyl-CoA synthetase (ADP-forming) | ATP + CoA + Succinate <=> ADP + phosphate + Succinyl-CoA | cytosol | 6.2.1.5 | - | -
Fumarase | Fumarate + H2O <=> L-malate | cytosol | 4.2.1.2 | ERR2221276.contigs.RAST.CDS.1704 | -

Genes: ERR2221276.contigs.RAST.CDS.1106, ERR2221276.contigs.RAST.CDS.3233, ERR2221276.contigs.RAST.CDS.3232, ERR2221276.contigs.RAST.CDS.1704, ERR2221276.contigs.RAST.CDS.729, ERR2221276.contigs.RAST.CDS.3083, ERR2221276.contigs.RAST.CDS.1104, ERR2221276.contigs.RAST.CDS.2671, ERR2221276.contigs.RAST.CDS.4336, ERR2221276.contigs.RAST.CDS.4333, ERR2221276.contigs.RAST.CDS.4334, ERR2221276.contigs.RAST.CDS.2670, ERR2221276.contigs.RAST.CDS.4337, ERR2221276.contigs.RAST.CDS.2668

Subsystem: Citric acid cycle